Glycerophospholipid metabolism in Staphylococcus pseudintermedius HKU10-03
Subsystem of KBase model GCF_000185885.1, a genome-scale metabolic model of Staphylococcus pseudintermedius HKU10-03. It holds 87 reactions and 16 genes.
The model file names no subsystems; reactions are grouped by the subsystem or pathway that their identifiers have in BiGG, VMH, KEGG or MetaCyc, so a group may be only a fragment of its pathway.

- H2O + 1-Acyl-sn-glycero-3-phosphoethanolamine hexadec-9-enoyl <-> H+ + Glycerophosphoethanolamine + hexadecenoate in the cytosol. Lysophospholipase L1 (2-acylglycerophosphoethanolamine, n-C16:1) (periplasm) (EC 3.1.1.5), encoded by SPSINT_RS07690 and SPSINT_RS11390 and SPSINT_RS05275.
- H2O + 2-Acyl-sn-glycero-3-phosphoethanolamine dodecanoyl <-> H+ + Glycerophosphoethanolamine + ddca in the cytosol. Lysophospholipase L2 (2-acylglycerophosphoethanolamine, n-C12:0) (EC 3.1.1.5), encoded by SPSINT_RS07690 and SPSINT_RS11390 and SPSINT_RS05275.
- H2O + L-2-Lysophosphatidylethanolamine <-> H+ + Glycerophosphoethanolamine + octadecenoate in the cytosol. Lysophospholipase L1 (2-acylglycerophosphoethanolamine, n-C18:1) (periplasm) (EC 3.1.1.5), encoded by SPSINT_RS05275 and SPSINT_RS07690 and SPSINT_RS11390.
- H2O + 2-Acyl-sn-glycero-3-phosphoethanolamine (n-C16:0) <-> H+ + Palmitate + Glycerophosphoethanolamine in the cytosol. Lysophospholipase L2 (2-acylglycerophosphoethanolamine, n-C16:0) (EC 3.1.1.5), encoded by SPSINT_RS07690 and SPSINT_RS11390 and SPSINT_RS05275.
- H2O + 1-hexadecanoyl-sn-glycerol 3-phosphate <-> 2 H+ + Glycerol-3-phosphate + Palmitate in the cytosol. Lysophospholipase L1 (2-acylglycerophosphotidate, n-C16:0) (periplasm) (EC 3.1.1.5), encoded by SPSINT_RS07690 and SPSINT_RS11390 and SPSINT_RS05275.
- H2O + 2-dodecanoyl-sn-glycerol 3-phosphate <-> 2 H+ + Glycerol-3-phosphate + ddca in the cytosol. Lysophospholipase L2 (2-acylglycerophosphotidate, n-C12:0) (EC 3.1.1.5), encoded by SPSINT_RS05275 and SPSINT_RS07690 and SPSINT_RS11390.
- H2O + 1-dodecanoyl-sn-glycerol 3-phosphate <-> H+ + Glycerol-3-phosphate + ddca in the cytosol. Lysophospholipase L1 (2-acylglycerophosphotidate, n-C12:0) (periplasm) (EC 3.1.1.5), encoded by SPSINT_RS07690 and SPSINT_RS11390 and SPSINT_RS05275.
- H2O + 2-octadec-11-enoyl-sn-glycerol 3-phosphate <-> 2 H+ + Glycerol-3-phosphate + octadecenoate in the cytosol. Lysophospholipase L2 (2-acylglycerophosphotidate, n-C18:1) (EC 3.1.1.5), encoded by SPSINT_RS05275 and SPSINT_RS07690 and SPSINT_RS11390.
- H2O + 1-octadec-11-enoyl-sn-glycerol 3-phosphate <-> 2 H+ + Glycerol-3-phosphate + octadecenoate in the cytosol. Lysophospholipase L1 (2-acylglycerophosphotidate, n-C18:1) (periplasm) (EC 3.1.1.5), encoded by SPSINT_RS07690 and SPSINT_RS11390 and SPSINT_RS05275.
- NADP + Glycerol-3-phosphate <-> NADPH + H+ + Glycerone-phosphate in the cytosol. sn-Glycerol-3-phosphate:NADP+ 2-oxidoreductase (EC 1.1.1.94), encoded by SPSINT_RS05950.
- NAD + Glycerol-3-phosphate <-> NADH + H+ + Glycerone-phosphate in the cytosol. sn-Glycerol-3-phosphate:NAD+ 2-oxidoreductase (EC 1.1.1.8, 1.1.1.94), encoded by SPSINT_RS05950.
- FAD + H+ + Glycerol-3-phosphate <-> Glycerone-phosphate + FADH2 in the cytosol. sn-Glycerol-3-phosphate:(acceptor) 2-oxidoreductase (EC 1.1.5.3, 1.1.99.5), encoded by SPSINT_RS05260.
- H+ + Glycerol-3-phosphate + Octadecanoyl-ACP -> ACP + 1-octadecanoyl-sn-glycerol 3-phosphate in the cytosol. glycerol-3-phosphate acyltransferase (C18:0) (EC 2.3.1.15), encoded by SPSINT_RS05490 and SPSINT_RS04780.
- H2O + 1-octadecanoyl-sn-glycerol 3-phosphate <-> H+ + Glycerol-3-phosphate + ocdca in the cytosol. Lysophospholipase L1 (2-acylglycerophosphotidate, n-C18:0) (periplasm) (EC 3.1.1.5), encoded by SPSINT_RS07690 and SPSINT_RS11390 and SPSINT_RS05275.
- Glycerol-3-phosphate + CDP-1,2-dihexadecanoylglycerol <-> CMP + Phosphatidylglycerophosphate dihexadecanoyl in the cytosol. Phosphatidylglycerol synthase (n-C16:0) (EC 2.7.8.5), encoded by SPSINT_RS05160.
- Glycerol-3-phosphate + CDP-1,2-dioctadec-11-enoylglycerol <-> CMP + Phosphatidylglycerophosphate dioctadec-11-enoyl in the cytosol. Phosphatidylglycerol synthase (n-C18:1) (EC 2.7.8.5), encoded by SPSINT_RS05160.
- H2O + 2-octadecanoyl-sn-glycerol 3-phosphate <-> 2 H+ + Glycerol-3-phosphate + ocdca in the cytosol. Lysophospholipase L2 (2-acylglycerophosphotidate, n-C18:0) (EC 3.1.1.5), encoded by SPSINT_RS07690 and SPSINT_RS11390 and SPSINT_RS05275.
- H2O + 2-hexadec-9-enoyl-sn-glycerol 3-phosphate <-> 2 H+ + Glycerol-3-phosphate + hexadecenoate in the cytosol. Lysophospholipase L2 (2-acylglycerophosphotidate, n-C16:1) (EC 3.1.1.5), encoded by SPSINT_RS07690 and SPSINT_RS11390 and SPSINT_RS05275.
- Glycerol-3-phosphate + Dodecanoyl-ACP -> ACP + 1-dodecanoyl-sn-glycerol 3-phosphate in the cytosol. glycerol-3-phosphate acyltransferase (C12:0) (EC 2.3.1.15), encoded by SPSINT_RS05490 and SPSINT_RS04780.
- H+ + Dodecanoyl-ACP + 1-dodecanoyl-sn-glycerol 3-phosphate -> ACP + 1,2-didodecanoyl-sn-glycerol 3-phosphate in the cytosol. 1-tetradecanoyl-sn-glycerol 3-phosphate O-acyltransferase (n-C12:0) (EC 2.3.1.51), encoded by SPSINT_RS07515.
- CTP + 1,2-didodecanoyl-sn-glycerol 3-phosphate <-> PPi + H+ + CDP-1,2-didodecanoylglycerol in the cytosol. CDP-diacylglycerol synthetase (n-C12:0) (EC 2.7.7.41), encoded by SPSINT_RS05040.
- Glycerol-3-phosphate + CDP-1,2-didodecanoylglycerol <-> CMP + Phosphatidylglycerophosphate didodecanoyl in the cytosol. Phosphatidylglycerol synthase (n-C12:0) (EC 2.7.8.5), encoded by SPSINT_RS05160.
- ATP + 1,2-Diacyl-sn-glycerol didodecanoyl <-> ADP + 1,2-didodecanoyl-sn-glycerol 3-phosphate in the cytosol. diacylglycerol kinase (n-C12:0) (EC 2.7.1.107), encoded by SPSINT_RS06750.
- Glycerol-3-phosphate + CDP-1,2-dioctadecanoylglycerol <-> CMP + Phosphatidylglycerophosphate dioctadecanoyl in the cytosol. Phosphatidylglycerol synthase (n-C18:0) (EC 2.7.8.5), encoded by SPSINT_RS05160.
- H2O + Phosphatidylglycerophosphate dioctadecanoyl -> Phosphate + H+ + Phosphatidylglycerol dioctadecanoyl in the cytosol. phosphatidylglycerol phosphate phosphatase (n-C18:0) (EC 3.1.3.27), no gene assigned.
- H2O + 2-hexadecanoyl-sn-glycerol 3-phosphate <-> 2 H+ + Glycerol-3-phosphate + Palmitate in the cytosol. Lysophospholipase L2 (2-acylglycerophosphotidate, n-C16:0) (EC 3.1.1.5), encoded by SPSINT_RS07690 and SPSINT_RS11390 and SPSINT_RS05275.
- Glycerol-3-phosphate + Myristoyl-ACP -> ACP + 1-tetradecanoyl-sn-glycerol 3-phosphate in the cytosol. glycerol-3-phosphate acyltransferase (C14:0) (EC 2.3.1.15), encoded by SPSINT_RS05490 and SPSINT_RS04780.
- H+ + Myristoyl-ACP + 1-tetradecanoyl-sn-glycerol 3-phosphate -> ACP + 1,2-ditetradecanoyl-sn-glycerol 3-phosphate in the cytosol. 1-tetradecanoyl-sn-glycerol 3-phosphate O-acyltransferase (n-C14:0) (EC 2.3.1.51), encoded by SPSINT_RS07515.
- CTP + 1,2-ditetradecanoyl-sn-glycerol 3-phosphate <-> PPi + H+ + CDP-1,2-ditetradecanoylglycerol in the cytosol. CDP-diacylglycerol synthetase (n-C14:0) (EC 2.7.7.41), encoded by SPSINT_RS05040.
- Glycerol-3-phosphate + CDP-1,2-ditetradecanoylglycerol <-> CMP + Phosphatidylglycerophosphate ditetradecanoyl in the cytosol. Phosphatidylglycerol synthase (n-C14:0) (EC 2.7.8.5), encoded by SPSINT_RS05160.
- ATP + 1,2-Diacyl-sn-glycerol ditetradecanoyl <-> ADP + 1,2-ditetradecanoyl-sn-glycerol 3-phosphate in the cytosol. diacylglycerol kinase (n-C14:0) (EC 2.7.1.107), encoded by SPSINT_RS06750.
- H2O + 1-tetradecanoyl-sn-glycerol 3-phosphate <-> H+ + Glycerol-3-phosphate + Myristic acid in the cytosol. Lysophospholipase L1 (2-acylglycerophosphotidate, n-C14:0) (periplasm) (EC 3.1.1.5), encoded by SPSINT_RS05275 and SPSINT_RS07690 and SPSINT_RS11390.
- 2 H+ + Glycerol-3-phosphate + Octadecenoyl-ACP -> ACP + 1-octadec-11-enoyl-sn-glycerol 3-phosphate in the cytosol. glycerol-3-phosphate acyltransferase (C18:1) (EC 2.3.1.15), encoded by SPSINT_RS05490 and SPSINT_RS04780.
- H+ + Octadecenoyl-ACP + 1-octadec-11-enoyl-sn-glycerol 3-phosphate -> ACP + 1,2-dioctadec-11-enoyl-sn-glycerol 3-phosphate in the cytosol. 1-octadec-7-enoyl-sn-glycerol 3-phosphate O-acyltransferase (n-C18:1) (EC 2.3.1.51), encoded by SPSINT_RS07515.
- ATP + 1,2-Diacyl-sn-glycerol dioctadec-11-enoyl <-> ADP + 1,2-dioctadec-11-enoyl-sn-glycerol 3-phosphate in the cytosol. diacylglycerol kinase (n-C18:1) (EC 2.7.1.107), encoded by SPSINT_RS06750.
- CTP + 1,2-dioctadec-11-enoyl-sn-glycerol 3-phosphate <-> PPi + H+ + CDP-1,2-dioctadec-11-enoylglycerol in the cytosol. CDP-diacylglycerol synthetase (n-C18:1) (EC 2.7.7.41), encoded by SPSINT_RS05040.
- Glycerol-3-phosphate + CDP-1,2-ditetradec-7-enoylglycerol <-> CMP + Phosphatidylglycerophosphate ditetradec-7-enoyl in the cytosol. Phosphatidylglycerol synthase (n-C14:1) (EC 2.7.8.5), encoded by SPSINT_RS05160.
- CTP + Glycerol-3-phosphate <-> PPi + CDPglycerol in the cytosol. CTP:sn-glycerol-3-phosphate cytidylyltransferase (EC 2.7.7.39), encoded by SPSINT_RS01835.
- H2O + 2-tetradecanoyl-sn-glycerol 3-phosphate <-> 2 H+ + Glycerol-3-phosphate + Myristic acid in the cytosol. Lysophospholipase L2 (2-acylglycerophosphotidate, n-C14:0) (EC 3.1.1.5), encoded by SPSINT_RS07690 and SPSINT_RS11390 and SPSINT_RS05275.
- 2 H+ + Glycerol-3-phosphate + Tetradecenoyl-ACP -> ACP + 1-tetradec-7-enoyl-sn-glycerol 3-phosphate in the cytosol. glycerol-3-phosphate acyltransferase (C14:1) (EC 2.3.1.15), encoded by SPSINT_RS05490 and SPSINT_RS04780.
- H2O + 1-tetradec-7-enoyl-sn-glycerol 3-phosphate -> 2 H+ + Glycerol-3-phosphate + tetradecenoate in the cytosol. Lysophospholipase L1 (2-acylglycerophosphotidate, n-C14:1) (periplasm) (EC 3.1.1.5), encoded by SPSINT_RS05275 and SPSINT_RS07690 and SPSINT_RS11390.
- 2 H+ + Glycerol-3-phosphate + Hexadecenoyl-ACP -> ACP + 1-hexadec-9-enoyl-sn-glycerol 3-phosphate in the cytosol. glycerol-3-phosphate acyltransferase (C16:1) (EC 2.3.1.15), encoded by SPSINT_RS05490 and SPSINT_RS04780.
- H+ + Hexadecenoyl-ACP + 1-hexadec-9-enoyl-sn-glycerol 3-phosphate -> ACP + 1,2-dihexadec-9-enoyl-sn-glycerol 3-phosphate in the cytosol. 1-hexadec-7-enoyl-sn-glycerol 3-phosphate O-acyltransferase (n-C16:1) (EC 2.3.1.51), encoded by SPSINT_RS07515.
- CTP + 1,2-dihexadec-9-enoyl-sn-glycerol 3-phosphate <-> PPi + H+ + CDP-1,2-dihexadec-9-enoylglycerol in the cytosol. CDP-diacylglycerol synthetase (n-C16:1) (EC 2.7.7.41), encoded by SPSINT_RS05040.
- Glycerol-3-phosphate + CDP-1,2-dihexadec-9-enoylglycerol <-> CMP + Phosphatidylglycerophosphate dihexadec-9-enoyl in the cytosol. Phosphatidylglycerol synthase (n-C16:1) (EC 2.7.8.5), encoded by SPSINT_RS05160.
- ATP + 1,2-Diacyl-sn-glycerol dihexadec-9-enoyl <-> ADP + 1,2-dihexadec-9-enoyl-sn-glycerol 3-phosphate in the cytosol. diacylglycerol kinase (n-C16:1) (EC 2.7.1.107), encoded by SPSINT_RS06750.
- H2O + 1-hexadec-9-enoyl-sn-glycerol 3-phosphate <-> 2 H+ + Glycerol-3-phosphate + hexadecenoate in the cytosol. Lysophospholipase L1 (2-acylglycerophosphotidate, n-C16:1) (periplasm) (EC 3.1.1.5), encoded by SPSINT_RS07690 and SPSINT_RS11390 and SPSINT_RS05275.
- 2 H+ + Glycerol-3-phosphate + Palmitoyl-ACP -> ACP + 1-hexadecanoyl-sn-glycerol 3-phosphate in the cytosol. glycerol-3-phosphate acyltransferase (C16:0) (EC 2.3.1.15), encoded by SPSINT_RS05490 and SPSINT_RS04780.
- H+ + Palmitoyl-ACP + 1-hexadecanoyl-sn-glycerol 3-phosphate -> ACP + 1,2-dihexadecanoyl-sn-glycerol 3-phosphate in the cytosol. 1-hexadecanoyl-sn-glycerol 3-phosphate O-acyltransferase (n-C16:0) (EC 2.3.1.51), encoded by SPSINT_RS07515.
- ATP + 1,2-Diacyl-sn-glycerol dihexadecanoyl <-> ADP + 1,2-dihexadecanoyl-sn-glycerol 3-phosphate in the cytosol. diacylglycerol kinase (n-C16:0) (EC 2.7.1.107), encoded by SPSINT_RS06750.
- CTP + 1,2-dihexadecanoyl-sn-glycerol 3-phosphate <-> PPi + H+ + CDP-1,2-dihexadecanoylglycerol in the cytosol. CDP-diacylglycerol synthetase (n-C16:0) (EC 2.7.7.41), encoded by SPSINT_RS05040.
- H2O + 1-Acyl-sn-glycero-3-phosphoglycerol hexadec-9-enoyl <-> H+ + Glycerophosphoglycerol + hexadecenoate in the cytosol. Lysophospholipase L1 (2-acylglycerophosphoglycerol, n-C16:1) (periplasm) (EC 3.1.1.5), encoded by SPSINT_RS05275 and SPSINT_RS07690 and SPSINT_RS11390.
- H2O + Glycerophosphoglycerol -> H+ + Glycerol-3-phosphate + Glycerol in the cytosol. Glycerophosphodiester phosphodiesterase (Glycerophosphoglycerol) (EC 3.1.4.46), encoded by (SPSINT_RS04240 and SPSINT_RS05320 and SPSINT_RS07490) or SPSINT_RS03340.
- H2O + 2-Acyl-sn-glycero-3-phosphoglycerol dodecanoyl <-> H+ + ddca + Glycerophosphoglycerol in the cytosol. Lysophospholipase L2 (2-acylglycerophosphoglycerol, n-C12:0) (EC 3.1.1.5), encoded by SPSINT_RS05275 and SPSINT_RS07690 and SPSINT_RS11390.
- H2O + 1-Acyl-sn-glycero-3-phosphoethanolamine dodecanoyl <-> H+ + Glycerophosphoethanolamine + ddca in the cytosol. Lysophospholipase L1 (2-acylglycerophosphoethanolamine, n-C12:0) (periplasm) (EC 3.1.1.5), encoded by SPSINT_RS07690 and SPSINT_RS11390 and SPSINT_RS05275.
- H2O + 2-Acyl-sn-glycero-3-phosphoethanolamine octadec-11-enoyl <-> H+ + Glycerophosphoethanolamine + octadecenoate in the cytosol. Lysophospholipase L2 (2-acylglycerophosphoethanolamine, n-C18:1) (EC 3.1.1.5), encoded by SPSINT_RS07690 and SPSINT_RS11390 and SPSINT_RS05275.
- H2O + 2-Acyl-sn-glycero-3-phosphoethanolamine tetradecanoyl <-> H+ + Glycerophosphoethanolamine + Myristic acid in the cytosol. Lysophospholipase L2 (2-acylglycerophosphoethanolamine, n-C14:0) (EC 3.1.1.5), encoded by SPSINT_RS05275 and SPSINT_RS07690 and SPSINT_RS11390.
- H2O + 2-Acyl-sn-glycero-3-phosphoethanolamine (n-C18:0) <-> H+ + Glycerophosphoethanolamine + ocdca in the cytosol. Lysophospholipase L2 (2-acylglycerophosphoethanolamine, n-C18:0) (EC 3.1.1.5), encoded by SPSINT_RS07690 and SPSINT_RS11390 and SPSINT_RS05275.
- H2O + 1-Acyl-sn-glycero-3-phosphoethanolamine tetradecanoyl <-> H+ + Glycerophosphoethanolamine + Myristic acid in the cytosol. Lysophospholipase L1 (2-acylglycerophosphoethanolamine, n-C14:0) (periplasm) (EC 3.1.1.5), encoded by SPSINT_RS07690 and SPSINT_RS11390 and SPSINT_RS05275.
- H2O + Glycerophosphoethanolamine -> H+ + Glycerol-3-phosphate + Aminoethanol in the cytosol. sn-Glycero-3-phosphoethanolamine glycerophosphohydrolase (EC 3.1.4.2, 3.1.4.46), encoded by (SPSINT_RS04240 and SPSINT_RS05320 and SPSINT_RS07490) or SPSINT_RS03340.
- H2O + 1-Acyl-sn-glycero-3-phosphoethanolamine hexadecanoyl <-> H+ + Palmitate + Glycerophosphoethanolamine in the cytosol. Lysophospholipase L1 (2-acylglycerophosphoethanolamine, n-C16:0) (periplasm) (EC 3.1.1.5), encoded by SPSINT_RS07690 and SPSINT_RS11390 and SPSINT_RS05275.
- H2O + 1-Acyl-sn-glycero-3-phosphoglycerol hexadecanoyl <-> H+ + Palmitate + Glycerophosphoglycerol in the cytosol. Lysophospholipase L1 (2-acylglycerophosphoglycerol, n-C16:0) (periplasm) (EC 3.1.1.5), encoded by SPSINT_RS07690 and SPSINT_RS11390 and SPSINT_RS05275.
- H2O + 2-Acyl-sn-glycero-3-phosphoglycerol hexadecanoyl <-> H+ + Palmitate + Glycerophosphoglycerol in the cytosol. Lysophospholipase L2 (2-acylglycerophosphoglycerol, n-C16:0) (EC 3.1.1.5), encoded by SPSINT_RS07690 and SPSINT_RS11390 and SPSINT_RS05275.
- H2O + 1-Acyl-sn-glycero-3-phosphoglycerol octadecanoyl <-> H+ + ocdca + Glycerophosphoglycerol in the cytosol. Lysophospholipase L1 (2-acylglycerophosphoglycerol, n-C18:0) (periplasm) (EC 3.1.1.5), encoded by SPSINT_RS05275 and SPSINT_RS07690 and SPSINT_RS11390.
- H2O + 2-Acyl-sn-glycero-3-phosphoglycerol octadecanoyl <-> H+ + ocdca + Glycerophosphoglycerol in the cytosol. Lysophospholipase L2 (2-acylglycerophosphoglycerol, n-C18:0) (EC 3.1.1.5), encoded by SPSINT_RS07690 and SPSINT_RS11390 and SPSINT_RS05275.
- H2O + 1-Acyl-sn-glycero-3-phosphoglycerol tetradec-7-enoyl <-> H+ + Glycerophosphoglycerol + tetradecenoate in the cytosol. Lysophospholipase L1 (2-acylglycerophosphoglycerol, n-C14:1) (periplasm) (EC 3.1.1.5), encoded by SPSINT_RS07690 and SPSINT_RS11390 and SPSINT_RS05275.
- H2O + 2-Acyl-sn-glycero-3-phosphoglycerol tetradecanoyl <-> H+ + Glycerophosphoglycerol + Myristic acid in the cytosol. Lysophospholipase L2 (2-acylglycerophosphoglycerol, n-C14:0) (EC 3.1.1.5), encoded by SPSINT_RS07690 and SPSINT_RS11390 and SPSINT_RS05275.
- H2O + 2-Acyl-sn-glycero-3-phosphoglycerol octadec-11-enoyl <-> H+ + Glycerophosphoglycerol + octadecenoate in the cytosol. Lysophospholipase L2 (2-acylglycerophosphoglycerol, n-C18:1) (EC 3.1.1.5), encoded by SPSINT_RS07690 and SPSINT_RS11390 and SPSINT_RS05275.
- H2O + 1-Acyl-sn-glycero-3-phosphoglycerol dodecanoyl <-> H+ + ddca + Glycerophosphoglycerol in the cytosol. Lysophospholipase L1 (2-acylglycerophosphoglycerol, n-C12:0) (periplasm) (EC 3.1.1.5), encoded by SPSINT_RS07690 and SPSINT_RS11390 and SPSINT_RS05275.
- H2O + 1-Acyl-sn-glycero-3-phosphoglycerol tetradecanoyl <-> H+ + Glycerophosphoglycerol + Myristic acid in the cytosol. Lysophospholipase L1 (2-acylglycerophosphoglycerol, n-C14:0) (periplasm) (EC 3.1.1.5), encoded by SPSINT_RS07690 and SPSINT_RS11390 and SPSINT_RS05275.
- H2O + 1-Acyl-sn-glycero-3-phosphoglycerol octadec-11-enoyl <-> H+ + Glycerophosphoglycerol + octadecenoate in the cytosol. Lysophospholipase L1 (2-acylglycerophosphoglycerol, n-C18:1) (periplasm) (EC 3.1.1.5), encoded by SPSINT_RS07690 and SPSINT_RS11390 and SPSINT_RS05275.
- H2O + 2-Acyl-sn-glycero-3-phosphoglycerol hexadec-9-enoyl <-> H+ + Glycerophosphoglycerol + hexadecenoate in the cytosol. Lysophospholipase L2 (2-acylglycerophosphoglycerol, n-C16:1) (EC 3.1.1.5), encoded by SPSINT_RS07690 and SPSINT_RS11390 and SPSINT_RS05275.
- H2O + 2-Acyl-sn-glycero-3-phosphoethanolamine hexadec-9-enoyl <-> H+ + Glycerophosphoethanolamine + hexadecenoate in the cytosol. Lysophospholipase L2 (2-acylglycerophosphoethanolamine, n-C16:1) (EC 3.1.1.5), encoded by SPSINT_RS07690 and SPSINT_RS11390 and SPSINT_RS05275.
- H2O + 1-Acyl-sn-glycero-3-phosphoethanolamine tetradec-7-enoyl <-> H+ + Glycerophosphoethanolamine + tetradecenoate in the cytosol. Lysophospholipase L1 (2-acylglycerophosphoethanolamine, n-C14:1) (periplasm) (EC 3.1.1.5), encoded by SPSINT_RS05275 and SPSINT_RS07690 and SPSINT_RS11390.
- H+ + Tetradecenoyl-ACP + 1-tetradec-7-enoyl-sn-glycerol 3-phosphate -> ACP + 1,2-ditetradec-7-enoyl-sn-glycerol 3-phosphate in the cytosol. 1-tetradec-7-enoyl-sn-glycerol 3-phosphate O-acyltransferase (n-C14:1) (EC 2.3.1.51), encoded by SPSINT_RS07515.
- ATP + 1,2-Diacyl-sn-glycerol ditetradec-7-enoyl <-> ADP + 1,2-ditetradec-7-enoyl-sn-glycerol 3-phosphate in the cytosol. diacylglycerol kinase (n-C14:1) (EC 2.7.1.107), encoded by SPSINT_RS06750.
- CTP + 1,2-ditetradec-7-enoyl-sn-glycerol 3-phosphate <-> PPi + H+ + CDP-1,2-ditetradec-7-enoylglycerol in the cytosol. CDP-diacylglycerol synthetase (n-C14:1) (EC 2.7.7.41), encoded by SPSINT_RS05040.
- 2 H+ + Octadecanoyl-ACP + 1-octadecanoyl-sn-glycerol 3-phosphate -> ACP + 1,2-dioctadecanoyl-sn-glycerol 3-phosphate in the cytosol. 1-octadecanoyl-sn-glycerol 3-phosphate O-acyltransferase (n-C18:0) (EC 2.3.1.51), encoded by SPSINT_RS07515.
- CTP + 1,2-dioctadecanoyl-sn-glycerol 3-phosphate <-> PPi + H+ + CDP-1,2-dioctadecanoylglycerol in the cytosol. CDP-diacylglycerol synthetase (n-C18:0) (EC 2.7.7.41), encoded by SPSINT_RS05040.
- L-Serine + CDP-1,2-dioctadecanoylglycerol -> CMP + 2 H+ + phosphatidylserine dioctadecanoyl in the cytosol. Phosphatidylserine syntase (n-C18:0) (EC 2.7.8.8), no gene assigned.
- 2 H+ + phosphatidylserine dioctadecanoyl -> CO2 + phosphatidylethanolamine dioctadecanoyl in the cytosol. Phosphatidylserine decarboxylase (n-C18:0) (EC 4.1.1.65), no gene assigned.
- ATP + 1,2-Diacyl-sn-glycerol dioctadecanoyl <-> ADP + 1,2-dioctadecanoyl-sn-glycerol 3-phosphate in the cytosol. diacylglycerol kinase (n-C18:0) (EC 2.7.1.107), encoded by SPSINT_RS06750.
- H2O + Glycerophosphocholine -> H+ + Glycerol-3-phosphate + Choline in the cytosol. sn-Glycero-3-phosphocholine glycerophosphohydrolase (EC 3.1.4.2, 3.1.4.46), encoded by (SPSINT_RS04240 and SPSINT_RS05320 and SPSINT_RS07490) or SPSINT_RS03340.
- H2O + 2-Acyl-sn-glycero-3-phosphoglycerol tetradec-7-enoyl -> H+ + Glycerophosphoglycerol + tetradecenoate in the cytosol. Lysophospholipase L2 (2-acylglycerophosphoglycerol, n-C14:1) (EC 3.1.1.5), encoded by SPSINT_RS07690 and SPSINT_RS11390 and SPSINT_RS05275.
- H2O + 2-Acyl-sn-glycero-3-phosphoethanolamine tetradec-7-enoyl -> H+ + Glycerophosphoethanolamine + tetradecenoate in the cytosol. Lysophospholipase L2 (2-acylglycerophosphoethanolamine, n-C14:1) (EC 3.1.1.5), encoded by SPSINT_RS07690 and SPSINT_RS11390 and SPSINT_RS05275.
- H2O + H+ + L-2-Lysophosphatidylethanolamine -> Glycerophosphoethanolamine + ocdca in the cytosol. Lysophospholipase L1 (2-acylglycerophosphoethanolamine, n-C18:0) (periplasm) (EC 3.1.1.5), encoded by SPSINT_RS07690 and SPSINT_RS11390 and SPSINT_RS05275.
- H2O + 2-tetradec-7-enoyl-sn-glycerol 3-phosphate -> 2 H+ + Glycerol-3-phosphate + tetradecenoate in the cytosol. Lysophospholipase L2 (2-acylglycerophosphotidate, n-C14:1) (EC 3.1.1.5), encoded by SPSINT_RS07690 and SPSINT_RS11390 and SPSINT_RS05275.